Acarbose and validamycin biosynthesis - Verrucomicrobia bacterium IMCC26134
KEGG pathway vba00525
Organism: Verrucomicrobia bacterium IMCC26134 (Prokaryotes > Bacteria > Verrucomicrobiota > unclassified Verrucomicrobia)
Projected from a reference pathway through KEGG orthologs, so not all of it need apply to this organism.
Class: Metabolism > Biosynthesis of other secondary metabolites

[Reactions]
- D-Glucose 1-phosphate => dTDP-glucose. dTTP + D-Glucose 1-phosphate <=> Diphosphate + dTDP-glucose (R02328, EC 2.7.7.24). Catalysed by glucose-1-phosphate thymidylyltransferase: IMCC26134_11825.
- dTDP-glucose => dTDP-4-oxo-6-deoxy-D-glucose. dTDP-glucose <=> dTDP-4-oxo-6-deoxy-D-glucose + H2O (R06513, EC 4.2.1.46). Catalysed by dTDP-glucose 4,6-dehydratase: IMCC26134_07510.
